One subsystem of EMBL GEMs Enorma massiliensis phI, a genome-scale metabolic model of Enorma massiliensis phI: 13 reactions and 15 genes.
The model file names no subsystems; reactions are grouped by the subsystem or pathway that their identifiers have in BiGG, VMH, KEGG or MetaCyc, so a group may be only a fragment of its pathway.

1. 3-deoxy-D-arabino-heptulosonate 7-phosphate synthetase, EC 2.5.1.54
   D-Erythrose 4-phosphate + H2O + Phosphoenolpyruvate → 2-Dehydro-3-deoxy-D-arabino-heptonate 7-phosphate + Phosphate  (cytosol)
   Genes: aroF or HGEM_RS08790

2. 3-dehydroquinate synthase, EC 4.2.3.4
   2-Dehydro-3-deoxy-D-arabino-heptonate 7-phosphate → 3-Dehydroquinate + Phosphate  (cytosol)
   Genes: aroB

3. 3-dehydroquinate dehydratase, irreversible, EC 4.2.1.10
   3-Dehydroquinate → 3-Dehydroshikimate + H2O  (cytosol)
   Genes: aroQ

4. Shikimate dehydrogenase, EC 1.1.1.282
   3-Dehydroshikimate + H+ + NADPH ⇌ NADP+ + Shikimate  (cytosol)
   Genes: HGEM_RS05345

5. Shikimate kinase, EC 2.7.1.71
   ATP + Shikimate → ADP + H+ + Shikimate 5-phosphate  (cytosol)
   Genes: HGEM_RS05400

6. 3-phosphoshikimate 1-carboxyvinyltransferase, EC 2.5.1.19
   Phosphoenolpyruvate + Shikimate 5-phosphate ⇌ 5-O-(1-Carboxyvinyl)-3-phosphoshikimate + Phosphate  (cytosol)
   Genes: aroA

7. Chorismate synthase, EC 4.2.3.5
   5-O-(1-Carboxyvinyl)-3-phosphoshikimate → Chorismate + Phosphate  (cytosol)
   Genes: aroC

8. Chorismate mutase, EC 5.4.99.5
   Chorismate → Prephenate  (cytosol)
   Genes: aroF or pheA

9. Prephenate dehydrogenase, EC 1.3.1.12
   NAD+ + Prephenate → 3-(4-Hydroxyphenyl)pyruvate + CO2 + NADH  (cytosol)
   Genes: WP_035101375.1

10. Tyrosine transaminase, EC 2.6.1.1, 2.6.1.5, 2.6.1.57
   2-Oxoglutarate + L-Tyrosine ⇌ 3-(4-Hydroxyphenyl)pyruvate + L-Glutamate  (cytosol)
   Genes: HGEM_RS00195 or HGEM_RS01460 or HGEM_RS03790 or hisC or HGEM_RS09385

11. Phenylalanine transaminase, EC 2.6.1.9
   2-Oxoglutarate + L-Phenylalanine ⇌ L-Glutamate + Phenylpyruvate  (cytosol)
   Genes: HGEM_RS00195 or HGEM_RS01460 or HGEM_RS03790 or hisC or HGEM_RS09385

12. Prephenate dehydratase, EC 4.2.1.91
   H+ + Prephenate → CO2 + H2O + Phenylpyruvate  (cytosol)
   Genes: pheA

13. Indole 3 pyruvate decarboxylase, EC 4.1.1.74
   H+ + Indolepyruvate ⇌ CO2 + Indole 3 acetaldehyde  (cytosol)

Subsystem: Tyrosine, Tryptophan, and Phenylalanine Metabolism